pyrimidine deoxyribonucleotide phosphorylation in an organism or community that the file does not name
Subsystem of PJ (cumbof/muODE), a genome-scale metabolic model of an organism or community that the file does not name. It holds 17 reactions and 3 genes.

reaction | equation | compartment | EC | gene rule | PMID
rxn00107_c0: ATP:2'-deoxy-5-hydroxymethylcytidine-5'-diphosphate phosphotransferase | ATP + 2'-Deoxy-5-hydroxymethylcytidine-5'-diphosphate <=> ADP + 2'-Deoxy-5-hydroxymethylcytidine-5'-triphosphate | cytosol | 2.7.4.6 | CP102285_1_1927 | -
rxn00117_c0: ATP:UDP phosphotransferase | ATP + UDP <=> ADP + UTP | cytosol | 2.7.4.6 | CP102285_1_1927 | -
rxn00119_c0: ATP:UMP phosphotransferase | H+ + ATP + UMP <=> ADP + UDP | cytosol | 2.7.4.22, 2.7.4.14 | CP102285_1_2896 or CP102285_1_3809 | -
rxn00237_c0: ATP:GDP phosphotransferase | ATP + GDP <=> ADP + GTP | cytosol | 2.7.4.6 | CP102285_1_1927 | -
rxn00238_c0: ATP:nucleoside-diphosphate phosphotransferase | ATP + NDP <=> ADP + NTP | cytosol | 2.7.4.6 | CP102285_1_1927 | -
rxn00364_c0: ATP:CMP phosphotransferase | H+ + ATP + CMP => ADP + CDP | cytosol | 2.7.4.22, 2.7.4.14 | CP102285_1_2896 or CP102285_1_3809 | -
rxn00409_c0: ATP:CDP phosphotransferase | ATP + CDP <=> ADP + CTP | cytosol | 2.7.4.6 | CP102285_1_1927 | -
rxn00515_c0: ATP:IDP phosphotransferase | ATP + IDP <=> ADP + ITP | cytosol | 2.7.4.6 | CP102285_1_1927 | -
rxn00839_c0: ATP:dADP phosphotransferase | ATP + dADP <=> ADP + dATP | cytosol | 2.7.4.6 | CP102285_1_1927 | -
rxn01219_c0: ATP:dCMP phosphotransferase | H+ + ATP + dCMP <=> ADP + dCDP | cytosol | 2.7.4.22, 2.7.4.14 | CP102285_1_2896 or CP102285_1_3809 | -
rxn01673_c0: ATP:dCDP phosphotransferase | ATP + dCDP <=> ADP + dCTP | cytosol | 2.7.4.6 | CP102285_1_1927 | -
rxn01509_c0: ATP:(d)GMP phosphotransferase | H+ + ATP + dGMP <=> ADP + dGDP | cytosol | 2.7.4.8 | - | -
rxn01353_c0: ATP:dGDP phosphotransferase | ATP + dGDP <=> ADP + dGTP | cytosol | 2.7.4.6 | CP102285_1_1927 | -
rxn01512_c0: ATP:dTDP phosphotransferase | ATP + dTDP <=> ADP + TTP | cytosol | 2.7.4.6 | CP102285_1_1927 | -
rxn01678_c0: ATP:dUDP phosphotransferase | ATP + dUDP <=> ADP + dUTP | cytosol | 2.7.4.6 | CP102285_1_1927 | -
rxn02517_c0: ATP:dIDP phosphotransferase | ATP + dIDP <=> ADP + dITP | cytosol | 2.7.4.6 | CP102285_1_1927 | -
rxn06630_c0: ATP:deoxynucleoside-phosphate phosphotransferase | ATP + Deoxynucleoside phosphate <=> ADP + Deoxynucleoside diphosphate | cytosol | 2.7.4.25, 2.7.4.14, 2.7.4.13 | - | -